One subsystem of EMBL GEMs Sphingomonas phyllosphaerae 5 2, a genome-scale metabolic model of Sphingomonas phyllosphaerae 5 2: 5 reactions and 3 genes.
The model file names no subsystems; reactions are grouped by the subsystem or pathway that their identifiers have in BiGG, VMH, KEGG or MetaCyc, so a group may be only a fragment of its pathway.

reaction | equation | compartment | EC | gene rule | PMID
3-hydroxyacyl-CoA dehydratase (3-hydroxyisobutyryl-CoA) (mitochondria) | H2O + 2-Methylprop-2-enoyl-CoA → (S)-3-Hydroxyisobutyryl-CoA | cytosol | 4.2.1.17 | - | -
2 Methylprop 2 enoyl CoA  2 Methylbut 2 enoyl CoA | H2O + Trans-2-Methylbut-2-enoyl-CoA ⇌ (S)-3-Hydroxy-2-methylbutyryl-CoA | cytosol | 4.2.1.17 | WP_022687283.1 | -
3 hydroxyacyl CoA dehydrogenase  2 Methylacetoacetyl CoA | NAD+ + (S)-3-Hydroxy-2-methylbutyryl-CoA ⇌ H+ + NADH + 2-Methyl-3-acetoacetyl-CoA | cytosol | 1.1.1.35 | WP_022686947.1 | -
2-Methylacetyl-CoA thiolase | CoA + 2-Methyl-3-acetoacetyl-CoA → Acetyl-CoA + Propanoyl-CoA | cytosol | 2.3.1.9 | WP_022686948.1 | -
2-oxoisovalerate dehydrogenase (acylating; 3-methyl-2-oxopentanoate) | (S)-3-Methyl-2-oxopentanoate + CoA + NAD+ → CO2 + NADH + 2-Methylbutanoyl-CoA | cytosol | 1.2.1.25 | - | -

Genes: WP_022687283.1, WP_022686947.1, WP_022686948.1

Subsystem: Valine, leucine and isoleucine degradation